One subsystem of AGORA2 Escherichia coli O157 H7 str 2149, a genome-scale metabolic model of Escherichia coli O157 H7 str 2149, version 2.01: 4 reactions and 4 genes.

- Adenine + 5-Phospho-alpha-D-ribose 1-diphosphate → AMP + Diphosphate in the cytosol. Adenine Phosphoribosyltransferase (EC 2.4.2.7, 2.4.2.8), encoded by A4C44_RS21275.
- Guanine + 5-Phospho-alpha-D-ribose 1-diphosphate → GMP + Diphosphate in the cytosol. Guanine Phosphoribosyltransferase (EC 2.4.2.22, 2.4.2.7, 2.4.2.8), encoded by A4C44_RS23300 or A4C44_RS22565.
- Hypoxanthine + 5-Phospho-alpha-D-ribose 1-diphosphate → IMP + Diphosphate in the cytosol. Hypoxanthine Phosphoribosyltransferase (Hypoxanthine) (EC 2.4.2.8), encoded by A4C44_RS23300.
- 5-Phospho-alpha-D-ribose 1-diphosphate + uracil → Diphosphate + UMP in the cytosol. uracil phosphoribosyltransferase (EC 2.4.2.9), encoded by unknown gene and A4C44_RS06930.

Genes: A4C44_RS21275, A4C44_RS23300, A4C44_RS22565, A4C44_RS06930

Subsystem: Nucleotide salvage pathway